One subsystem of AGORA 1.03 Enterococcus dispar ATCC 51266, a genome-scale metabolic model of Enterococcus dispar ATCC 51266: 4 reactions and 9 genes.

- H+ + Oxaloacetate -> CO2 + pyruvate in the cytosol. Oxaloacetate Decarboxylase (EC 1.1.1.38, 1.1.1.40, 4.1.1.3), encoded by (g.29867.CDS.1009 or g.29867.CDS.1720) or (g.29867.CDS.1243 or g.29867.CDS.1756) or (g.29867.CDS.336 or g.29867.CDS.1165) or g.29867.CDS.1730.
- ATP + D-glycerate -> 3-Phospho-D-glycerate + ADP + H+ in the cytosol. ATP:(R)-Glycerate 3-Phosphotransferase Ec:2.7.1.31, encoded by g.29867.CDS.1846.
- Isocitrate + NADP+ <-> oxalatosuccinate(3-) + H+ + NADPH in the cytosol. Isocitrate:NADP+ Oxidoreductase (Decarboxylating) Ec:1.1.1.42, encoded by g.29867.CDS.2307.
- oxalatosuccinate(3-) + H+ -> 2-Oxoglutarate + CO2 in the cytosol. Oxalosuccinate:NADP+ Oxidoreductase (Decarboxylating) Ec:1.1.1.42, encoded by g.29867.CDS.2307.

Genes: g.29867.CDS.1009, g.29867.CDS.1720, g.29867.CDS.1243, g.29867.CDS.1756, g.29867.CDS.336, g.29867.CDS.1165, g.29867.CDS.1730, g.29867.CDS.2307, g.29867.CDS.1846

Subsystem: Unassigned